Organism: Mus musculus
Category: Metabolite Pathway / Metabolic
Propagated by homology from SMP0042158

Summary
A triglyceride (TG, triacylglycerol, TAG, or triacylglyceride) is an ester derived from glycerol and three fatty acids. Triglycerides are the main constituents of body fat in humans and other animals, as well as vegetable fat. They are also present in the blood to enable the bidirectional transference of adipose fat and blood glucose from the liver, and are a major component of human skin oils (Wikipedia). De novo biosynthesis of triglycerides is also known as the phosphatidic acid pathway, and it is mainly associated with the liver and adipose tissue. All membrane-localized enzymes are coloured dark green in the image. First, dihydroxyacetone phosphate (or glycerone phosphate) from glycolysis is used by the cytosolic enzyme glycerol-3-phosphate dehydrogenase [NAD(+)] to synthesize sn-glycerol 3-phosphate. Second, the mitochondrial outer membrane enzyme glycerol-3-phosphate acyltransferase esterifies an acyl-group to the sn-1 position of sn-glycerol 3-phosphate to form 1-acyl-sn-glycerol 3-phosphate (lysophosphatidic acid or LPA). The next three steps are localized to the endoplasmic reticulum membrane. The enzyme 1-acyl-sn-glycerol-3-phosphate acyltransferase converts LPA into phosphatidic acid (1,2-diacyl-sn-glycerol 3-phosphate) by esterifying an acyl-group to the sn-2 position of the glycerol backbone. Next, magnesium-dependent phosphatidate phosphatase catalyzes the conversion of phosphatidic acid into diacylglycerol. Last, the enzyme diacylglycerol O-acyltransferase synthesizes triacylglycerol from diacylglycerol and a fatty acyl-CoA.

Proteins
Diacylglycerol O-acyltransferase 1 (Dgat1, Q9Z2A7); Glycerol-3-phosphate acyltransferase 1, mitochondrial (Gpam, Q61586); Phosphatidate phosphatase LPIN1 (Lpin1, Q91ZP3); 1-acyl-sn-glycerol-3-phosphate acyltransferase beta (Agpat2, Q8K3K7); Glycerol-3-phosphate dehydrogenase [NAD(+)], cytoplasmic (Gpd1, P13707)

Metabolites
Coenzyme A; DG(i-22:0/i-13:0/0:0); Dihydroxyacetone phosphate; Glycerol 3-phosphate; Hydrogen Ion; Isodocosanoyl-CoA; Isotetracosanoyl-CoA; Isotridecanoyl-CoA; LPA(i-22:0/0:0); NAD; NADH; PA(i-22:0/i-13:0); Phosphate; TG(i-22:0/i-13:0/i-24:0); Water

Reactions
1. NADH + Dihydroxyacetone phosphate + Hydrogen Ion => NAD + Glycerol 3-phosphate; catalyst: Glycerol-3-phosphate dehydrogenase [NAD(+)], cytoplasmic (Gpd1)
2. Isodocosanoyl-CoA + Glycerol 3-phosphate => Coenzyme A + LPA(i-22:0/0:0); catalyst: Glycerol-3-phosphate acyltransferase 1, mitochondrial (Gpam)
3. Transport: LPA(i-22:0/0:0) [Mitochondrial Outer Membrane] => LPA(i-22:0/0:0) [Endoplasmic Reticulum Membrane]
4. LPA(i-22:0/0:0) + Isotridecanoyl-CoA => Coenzyme A + PA(i-22:0/i-13:0); catalyst: 1-acyl-sn-glycerol-3-phosphate acyltransferase beta (Agpat2)
5. Water + PA(i-22:0/i-13:0) => DG(i-22:0/i-13:0/0:0) + Phosphate; catalyst: Phosphatidate phosphatase LPIN1 (Lpin1)
6. Isotetracosanoyl-CoA + DG(i-22:0/i-13:0/0:0) => Coenzyme A + TG(i-22:0/i-13:0/i-24:0); catalyst: Diacylglycerol O-acyltransferase 1 (Dgat1)

Linked pathways
Glycolysis via Dihydroxyacetone phosphate

References
PMID 8944226, PMID 3027100, PMID 3755721, PMID 3015943, PMID 11792863, PMID 11138012, PMID 16141072

Pathway: De Novo Triacylglycerol Biosynthesis TG(i-22:0/i-13:0/i-24:0) (SMP0104331, PW105371)